Model Exported from COBRA Toolbox (hongzhonglu/yeast_GEM_multi_omics_analysis): Tryptophan metabolism
Organism: Saccharomyces cerevisiae S288C
12 reactions and 10 genes.

reaction | equation | compartment | EC | gene rule | PMID
r_0567: indole-3-pyruvate decarboxylase | H+ + indole-3-pyruvate -> CO2 + indol-3-ylacetaldehyde | cytoplasm | - | PDC6 [YGR087C] or PDC1 [YLR044C] or PDC5 [YLR134W] | -
r_0177: aldehyde dehydrogenase (indole-3-acetaldehyde, NADP) | H2O + indol-3-ylacetaldehyde + NADP(+) -> 2 H+ + indole-3-acetate + NADPH | cytoplasm | - | ALD6 [YPL061W] | -
r_0694: L-tryptophan:oxygen 2,3-oxidoreductase (decyclizing) | L-tryptophan + oxygen -> N-formyl-L-kynurenine | cytoplasm | - | BNA2 [YJR078W] | -
r_0762: N-formyl-L-kynurenine amidohydrolase | H2O + N-formyl-L-kynurenine -> formate + H+ + L-kynurenine | cytoplasm | - | BNA7 [YDR428C] | -
r_0671: kynurenine 3-monooxygenase | H+ + L-kynurenine + NADPH + oxygen -> 3-hydroxy-L-kynurenine + H2O + NADP(+) | cytoplasm | - | BNA4 [YBL098W] | -
r_0045: 3-hydroxy-L-kynurenine hydrolase | 3-hydroxy-L-kynurenine + H2O -> 3-hydroxyanthranilate + H+ + L-alanine | cytoplasm | - | BNA5 [YLR231C] | -
r_0058: 3-hydroxyanthranilate 3,4-dioxygenase | 3-hydroxyanthranilate + oxygen -> 2-amino-3-carboxymuconate-6-semialdehyde | cytoplasm | - | BNA1 [YJR025C] | -
r_2114: spontaneous 2-amino-3-carboxymuconate-6-semialdehyde to quinolinate | 2-amino-3-carboxymuconate-6-semialdehyde -> H+ + H2O + quinolinate | cytoplasm | - | - | -
r_2112: kynurenine aminotransferase | L-kynurenine + pyruvate <-> H2O + L-alanine + kynurenic acid | cytoplasm | - | BNA3 [YJL060W] | -
r_2113: spontaneous kynurenic acid to quinaldic acid | 2 H+ + NADPH + kynurenic acid -> H2O + NADP(+) + quinaldic acid | cytoplasm | - | - | -
r_4761: 3-hydroxykynurenine aminotransferase (2-oxoglutarate) | 2-oxoglutarate + 3-hydroxy-L-kynurenine -> H2O + L-glutamate + xanthurenate | cytoplasm | - | BNA3 [YJL060W] | -
r_4767: kynurenine aminotransferase (2-oxoglutarate) | 2-oxoglutarate + L-kynurenine -> L-glutamate + 4-(2-aminophenyl)-2,4-dioxobutanoate | cytoplasm | - | BNA3 [YJL060W] | -